bin_51_operams (gzampieri/coco_paper): Alternate Carbon Metabolism
Organism: an organism or community that the file does not name
66 reactions and 52 genes.
The model file names no subsystems; reactions are grouped by the subsystem or pathway that their identifiers have in BiGG, VMH, KEGG or MetaCyc, so a group may be only a fragment of its pathway.

reaction | equation | compartment | EC | gene rule | PMID
S-Propane-1,2-diol facilitated transport | (S)-Propane-1,2-diol [extracellular space] ⇌ (S)-Propane-1,2-diol [cytosol] | several | - | - | -
5-dehydro-D-gluconate reductase | 5-Dehydro-D-gluconate + H+ + NADPH ⇌ D-Gluconate + NADP+ | cytosol | 1.1.1.69 | bin_51_operams__2_66 | -
Alcohol dehydrogenase (glycerol) | D-Glyceraldehyde + H+ + NADH ⇌ Glycerol + NAD+ | cytosol | 1.1.1.72 | bin_51_operams__4_38 | -
Glycerol dehydrogenase | Glycerol + NAD+ → Dihydroxyacetone + H+ + NADH | cytosol | 1.1.1.6 | - | -
Dihydroxyacetone phosphotransferase | Dihydroxyacetone + Phosphoenolpyruvate → Dihydroxyacetone phosphate + Pyruvate | cytosol | 2.7.1.121 | bin_51_operams__4_75 | -
L-fuculose 1-phosphate aldolase | L-Fuculose 1-phosphate ⇌ Dihydroxyacetone phosphate + L-Lactaldehyde | cytosol | 4.1.2.17 | bin_51_operams__18_13 | -
Glycerol-3-phosphate dehydrogenase (NADP) | Glycerol 3-phosphate + NADP+ ⇌ Dihydroxyacetone phosphate + H+ + NADPH | cytosol | 1.1.1.94 | bin_51_operams__4_131 | -
Rhamnulose-1-phosphate aldolase | L-Rhamnulose 1-phosphate ⇌ Dihydroxyacetone phosphate + L-Lactaldehyde | cytosol | 4.1.2.19 | - | -
Tagatose-bisphosphate aldolase | D-Tagatose 1,6-biphosphate ⇌ Dihydroxyacetone phosphate + Glyceraldehyde 3-phosphate | cytosol | 4.1.2.40 | - | -
Lactaldehyde dehydrogenase | H2O + L-Lactaldehyde + NAD+ → 2 H+ + L-Lactate + NADH | cytosol | 1.2.1.22 | - | -
Methylisocitrate lyase | Methylisocitrate ⇌ Pyruvate + Succinate | cytosol | 4.1.3.30 | - | -
Allantoate amidohydrolase | Allantoate + 2 H+ + 2 H2O → CO2 + 2 Ammonium + (-)-Ureidoglycolate | cytosol | 3.5.3.9 | - | -
Altronate hydrolase | D-Altronate → 2-Dehydro-3-deoxy-D-gluconate + H2O | cytosol | 4.2.1.7 | bin_51_operams__8_53 | -
2-dehydro-3-deoxygluconokinase | 2-Dehydro-3-deoxy-D-gluconate + ATP → 2-Dehydro-3-deoxy-D-gluconate 6-phosphate + ADP + H+ | cytosol | 2.7.1.45 | bin_51_operams__1_231 or bin_51_operams__3_33 | -
N-acetyl-D-mannosamine kinase | N-Acetyl-D-mannosamine + ATP → N-Acetyl-D-mannosamine 6-phosphate + ADP + H+ | cytosol | 2.7.1.60 | bin_51_operams__2_45 | -
N-acetylmannosamine 6-phosphate epimerase | N-Acetyl-D-mannosamine 6-phosphate ⇌ N-Acetyl-D-glucosamine 6-phosphate | cytosol | 5.1.3.9 | bin_51_operams__7_25 | -
N-acetylglucosamine-6-phosphate deacetylase | N-Acetyl-D-glucosamine 6-phosphate + H2O → Acetate + D-Glucosamine 6-phosphate | cytosol | 3.5.1.25 | bin_51_operams__7_46 | -
Glucosamine-6-phosphate deaminase | D-Glucosamine 6-phosphate + H2O → D-Fructose 6-phosphate + Ammonium | cytosol | 3.5.99.6 | bin_51_operams__2_134 | -
Mannose-6-phosphate isomerase | D-Mannose 6-phosphate ⇌ D-Fructose 6-phosphate | cytosol | 5.3.1.8 | bin_51_operams__1_38 | -
L-fucose isomerase | D Arabinose ⇌ D-Ribulose | cytosol | 5.3.1.3 | bin_51_operams__2_157 or bin_51_operams__3_62 | -
3,5-cyclic-nucleotide phosphodiesterase | H2O + Cyclic diguanosine monophosphate → H+ + 5-Phosphoguanylyl(3->5)guanosine | cytosol | - | bin_51_operams__17_21 or bin_51_operams__1_220 or bin_51_operams__1_360 or bin_51_operams__2_85 | -
Deoxyribokinase | ATP + Deoxyribose → 2-Deoxy-D-ribose 5-phosphate + ADP + H+ | cytosol | 2.7.1.15 | bin_51_operams__11_8 | -
Deoxyribose-phosphate aldolase | 2-Deoxy-D-ribose 5-phosphate → Acetaldehyde + Glyceraldehyde 3-phosphate | cytosol | 4.1.2.4 | - | -
Aldehyde dehydrogenase (acetaldehyde, NAD) | Acetaldehyde + H2O + NAD+ → Acetate + 2 H+ + NADH | cytosol | 1.2.1.5 | bin_51_operams__4_120 | -
Phosphopentomutase 2 (deoxyribose) | 2-Deoxy-D-ribose 1-phosphate ⇌ 2-Deoxy-D-ribose 5-phosphate | cytosol | 5.4.2.7 | - | -
L-fucose isomerase | L-Fucose ⇌ L-fuculose | cytosol | 5.3.1.3 | bin_51_operams__3_62 | -
L-fuculokinase | ATP + L-fuculose → ADP + L-Fuculose 1-phosphate + H+ | cytosol | 2.7.1.51 | - | -
Beta-fructofuranosidase | H2O + Sucrose 6-phosphate → D-Fructose + D-Glucose 6-phosphate | cytosol | 3.2.1.26 | - | -
Hexokinase (D-fructose:ATP) | ATP + D-Fructose → ADP + D-Fructose 6-phosphate + H+ | cytosol | 2.7.1.4 | bin_51_operams__3_33 | -
Phosphoglucomutase | D-Glucose 1-phosphate ⇌ D-Glucose 6-phosphate | cytosol | 5.4.2.5 | bin_51_operams__13_21 or bin_51_operams__20_2 | -
Fructose-1-phosphate kinase | ATP + D-Fructose 1-phosphate → ADP + D-Fructose 1,6-bisphosphate + H+ | cytosol | 2.7.1.56 | bin_51_operams__5_100 | -
A-galactosidase (melibiose) | H2O + Melibiose → D-Galactose + D-Glucose | cytosol | 3.2.1.22 | bin_51_operams__2_179 | -
Galactokinase | ATP + D-Galactose ⇌ ADP + Alpha-D-Galactose 1-phosphate + H+ | cytosol | 2.7.1.6 | bin_51_operams__11_39 | -
UDPglucose--hexose-1-phosphate uridylyltransferase | Alpha-D-Galactose 1-phosphate + UDPglucose ⇌ D-Glucose 1-phosphate + UDPgalactose | cytosol | 2.7.7.12 | - | -
UDPglucose 4-epimerase | UDPglucose ⇌ UDPgalactose | cytosol | 5.1.3.2 | bin_51_operams__1_180 or bin_51_operams__3_7 or bin_51_operams__9_41 | -
Galactitol-1-phosphate dehydrogenase | Galactitol 1-phosphate + NAD+ ⇌ H+ + NADH + D-Tagatose 6-phosphate | cytosol | 1.1.1.251, 1.1.1. | - | -
Phosphofructokinase | ATP + D-Tagatose 6-phosphate → ADP + H+ + D-Tagatose 1,6-biphosphate | cytosol | 2.7.1.56 | bin_51_operams__2_51 | -
Glucuronate isomerase (D-glucuronate) | D-Glucuronate ⇌ D-Fructuronate | cytosol | 5.3.1.12 | bin_51_operams__8_55 | -
Mannonate oxidoreductase | D-Mannonate + NAD+ ⇌ D-Fructuronate + H+ + NADH | cytosol | 1.1.1.57 | bin_51_operams__3_124 | -
Glucuronate isomerase (D-galacturonate) | D-Galacturonate ⇌ D-Tagaturonate | cytosol | 5.3.1.12 | bin_51_operams__8_55 | -
Tagaturonate reductase | D-Altronate + NAD+ ⇌ H+ + NADH + D-Tagaturonate | cytosol | 1.1.1.58 | bin_51_operams__8_54 | -
Hexokinase (D-mannose:ATP) | ATP + D-Mannose → ADP + H+ + D-Mannose 6-phosphate | cytosol | 2.7.1.7 | - | -
Phosphomannomutase | D-Mannose 1-phosphate ⇌ D-Mannose 6-phosphate | cytosol | 5.4.2.8 | bin_51_operams__20_2 or bin_51_operams__6_37 or bin_51_operams__8_66 | -
Hydroxypyruvate isomerase | Hydroxypyruvate ⇌ 2-Hydroxy-3-oxopropanoate | cytosol | 5.3.1.22 | - | -
L-idonate 5-dehydrogenase | 5-Dehydro-D-gluconate + H+ + NADH ⇌ L-Idonate + NAD+ | cytosol | 1.1.1.366 | - | -
Ketoinositol reductase | Myo-Inositol + NADP+ ⇌ H+ + NADPH + 2-Inosose | cytosol | - | bin_51_operams__1_224 | -
B-galactosidase | H2O + Lactose → D-Galactose + D-Glucose | cytosol | 3.2.1.23 | bin_51_operams__16_2 or bin_51_operams__3_138 or bin_51_operams__5_109 | -
B-galactosidase | H2O + Lactose → D-Galactose + D-Glucose | periplasm | 3.2.1.23 | bin_51_operams__16_2 | -
2-O-alpha-mannosyl-6-phosphate-D-glycerate hydrolase | H2O + 2(alpha-D-Mannosyl-6-phosphate)-D-glycerate → (R)-Glycerate + D-Mannose 6-phosphate | cytosol | 3.2.1.170 | bin_51_operams__8_5 | -
Maltodextrin glucosidase (maltoheptaose) | H2O + Maltoheptaose → D-Glucose + Maltohexaose | cytosol | 3.2.1.20 | - | -
Maltodextrin glucosidase (maltohexaose) | H2O + Maltohexaose → D-Glucose + Maltopentaose | cytosol | 3.2.1.20 | - | -
Maltodextrin glucosidase (maltopentaose) | H2O + Maltopentaose → D-Glucose + Maltotetraose | cytosol | 3.2.1.74 | - | -
Maltodextrin glucosidase (maltotetraose) | H2O + Maltotetraose → D-Glucose + Maltotriose | cytosol | - | - | -
Maltodextrin glucosidase (maltotriose) | H2O + Maltotriose → D-Glucose + Maltose | cytosol | 3.2.1.20 | - | -
Methylmalonyl-CoA decarboxylase | H+ + (S)-Methylmalonyl-CoA → CO2 + Propanoyl-CoA | cytosol | 4.1.1.9 | - | -
2-methylcitrate synthase | H2O + Oxaloacetate + Propanoyl-CoA → 2-Methylcitrate + CoA + H+ | cytosol | 2.3.3.5 | bin_51_operams__5_57 | -
Phosphate acetyltransferase | Phosphate + Propanoyl-CoA → CoA + Propanoyl phosphate | cytosol | 2.3.1.8 | - | -
Propionate kinase | ADP + Propanoyl phosphate ⇌ ATP + Propionate (n-C3:0) | cytosol | 2.7.2.15 | bin_51_operams__18_1 or bin_51_operams__6_84 | -
D-mannonate hydrolyase | D-Mannonate → 2-Dehydro-3-deoxy-D-gluconate + H2O | cytosol | 4.2.1.8 | bin_51_operams__2_65 | -
2-Oxobutanoate formate lyase | 2-Oxobutanoate + CoA → Formate + Propanoyl-CoA | cytosol | 2.3.1.54 | bin_51_operams__4_144 or (bin_51_operams__18_16 and bin_51_operams__18_17) or (bin_51_operams__4_144 and bin_51_operams__4_145) | -
Phenylacetate-CoA ligase | ATP + CoA + Phenylacetic acid → AMP + Phenylacetyl-CoA + Diphosphate | cytosol | 6.2.1.30 | bin_51_operams__1_177 | -
Phosphopentomutase | Alpha-D-Ribose 1-phosphate ⇌ Alpha-D-Ribose 5-phosphate | cytosol | 5.4.2, 5.4.2.2, 5.4.2.7 | bin_51_operams__20_2 | -
Ribokinase | ATP + D-Ribose → ADP + H+ + Alpha-D-Ribose 5-phosphate | cytosol | 2.7.1.15 | bin_51_operams__11_8 | -
L-rhamnose isomerase | L-Rhamnose ⇌ L-Rhamnulose | cytosol | 5.3.1.14 | bin_51_operams__3_75 | -
Rhamnulokinase | ATP + L-Rhamnulose → ADP + H+ + L-Rhamnulose 1-phosphate | cytosol | 2.7.1.5 | bin_51_operams__3_61 or bin_51_operams__3_74 | -
Alpha,alpha-trehalase | H2O + Trehalose → 2 D-Glucose | cytosol | 3.2.1.28 | - | -

Genes: bin_51_operams__2_66, bin_51_operams__7_46, bin_51_operams__4_38, bin_51_operams__4_120, bin_51_operams__8_53, bin_51_operams__7_25, bin_51_operams__2_45, bin_51_operams__2_157, bin_51_operams__3_62, bin_51_operams__17_21, bin_51_operams__1_220, bin_51_operams__1_360, bin_51_operams__2_85, bin_51_operams__1_231, bin_51_operams__3_33, bin_51_operams__4_75, bin_51_operams__11_8, bin_51_operams__18_13, bin_51_operams__5_100, bin_51_operams__4_131, bin_51_operams__2_134, bin_51_operams__11_39, bin_51_operams__2_179, bin_51_operams__8_55, bin_51_operams__1_224, bin_51_operams__16_2, bin_51_operams__3_138, bin_51_operams__5_109, bin_51_operams__1_38, bin_51_operams__3_124, bin_51_operams__8_5, bin_51_operams__5_57, bin_51_operams__2_65, bin_51_operams__4_144, bin_51_operams__18_16, bin_51_operams__18_17, bin_51_operams__4_145, bin_51_operams__1_177, bin_51_operams__2_51, bin_51_operams__13_21, bin_51_operams__20_2, bin_51_operams__6_37, bin_51_operams__8_66, bin_51_operams__18_1, bin_51_operams__6_84, bin_51_operams__3_75, bin_51_operams__3_61, bin_51_operams__3_74, bin_51_operams__8_54, bin_51_operams__1_180, bin_51_operams__3_7, bin_51_operams__9_41